A KEGG organism pathway
Organism: Curtobacterium sp. TXMA1 (Prokaryotes > Bacteria > Actinomycetota > Curtobacterium)
The steps and any description are KEGG's general ones. This genome's genes are matched to them by orthology.
Only part of this genome's gene assignments is listed here.

## Reaction sequence 1 (genes listed for only part of it)
1. alpha-D-Glucose => alpha-D-Glucose 6-phosphate. ATP + alpha-D-Glucose <=> ADP + alpha-D-Glucose 6-phosphate (R01786, EC 2.7.1.2). Catalysed by glucokinase: LCG91_01070.
2. alpha-D-Glucose 6-phosphate <=> D-Fructose 6-phosphate (R13199, EC 5.3.1.9). Catalysed by glucose-6-phosphate isomerase: pgi (LCG91_13125).
3. D-Fructose 6-phosphate => D-Fructose 1,6-bisphosphate. Reaction R00756 or R05805.
4. D-Fructose 1,6-bisphosphate <=> Glycerone phosphate + D-Glyceraldehyde 3-phosphate (R01068, EC 4.1.2.13). Catalysed by fructose-bisphosphate aldolase, class II: fbaA (LCG91_03920).
5. Glycerone phosphate <=> D-Glyceraldehyde 3-phosphate. D-Glyceraldehyde 3-phosphate <=> Glycerone phosphate (R01015, EC 5.3.1.1). Catalysed by triosephosphate isomerase (TIM): tpiA (LCG91_08415).
6. D-Glyceraldehyde 3-phosphate <=> 3-Phospho-D-glyceroyl phosphate. D-Glyceraldehyde 3-phosphate + Orthophosphate + NAD+ <=> 3-Phospho-D-glyceroyl phosphate + NADH + H+ (R01061, EC 1.2.1.12). Catalysed by glyceraldehyde 3-phosphate dehydrogenase (phosphorylating): LCG91_03280.
7. 3-Phospho-D-glyceroyl phosphate <=> 3-Phospho-D-glycerate. Reaction R01512.
8. 3-Phospho-D-glycerate <=> 2-Phospho-D-glycerate. Reaction R01518.
9. 2-Phospho-D-glycerate <=> Phosphoenolpyruvate. 2-Phospho-D-glycerate <=> Phosphoenolpyruvate + H2O (R00658, EC 4.2.1.11). Catalysed by enolase 1/2/3: eno (LCG91_03775).
10. Phosphoenolpyruvate => Pyruvate. ATP + Pyruvate <=> ADP + Phosphoenolpyruvate (R00200, EC 2.7.1.40). Catalysed by pyruvate kinase: pyk (LCG91_08530).

## Further reactions
  D-Fructose 1,6-bisphosphate => D-Fructose 6-phosphate. D-Fructose 1,6-bisphosphate + H2O <=> D-Fructose 6-phosphate + Orthophosphate (R00762, EC 3.1.3.11). Catalysed by fructose-1,6-bisphosphatase II: glpX (LCG91_03925).
  [Dihydrolipoyllysine-residue acetyltransferase] S-acetyldihydrolipoyllysine <=> Acetyl-CoA + Enzyme N6-(dihydrolipoyl)lysine. Acetyl-CoA + Enzyme N6-(dihydrolipoyl)lysine <=> CoA + [Dihydrolipoyllysine-residue acetyltransferase] S-acetyldihydrolipoyllysine (R02569, EC 2.3.1.12). Catalysed by pyruvate dehydrogenase E2 component (dihydrolipoyllysine-residue acetyltransferase): sucB (LCG91_07170).
  Enzyme N6-(dihydrolipoyl)lysine <=> Enzyme N6-(lipoyl)lysine. Enzyme N6-(dihydrolipoyl)lysine + NAD+ <=> Enzyme N6-(lipoyl)lysine + NADH + H+ (R07618, EC 1.8.1.4). Catalysed by dihydrolipoyl dehydrogenase: lpdA (LCG91_07175).
  beta-D-Glucose => beta-D-Glucose 6-phosphate. ATP + beta-D-Glucose <=> ADP + beta-D-Glucose 6-phosphate (R01600, EC 2.7.1.2). Catalysed by glucokinase: LCG91_01070.
  alpha-D-Glucose 6-phosphate <=> beta-D-Glucose 6-phosphate (R02739, EC 5.3.1.9). Catalysed by glucose-6-phosphate isomerase: pgi.
  alpha-D-Glucose 6-phosphate <=> beta-D-Fructose 6-phosphate (R02740, EC 5.3.1.9). Catalysed by glucose-6-phosphate isomerase: pgi.
  Acetate => Acetyl-CoA. ATP + Acetate + CoA <=> AMP + Diphosphate + Acetyl-CoA (R00235, EC 6.2.1.1). Catalysed by acetyl-CoA synthetase: LCG91_06875, acs (LCG91_10710).
  Ethanol <=> Acetaldehyde. Ethanol + NADP+ <=> Acetaldehyde + NADPH + H+ (R00746, EC 1.1.1.2). Catalysed by alcohol dehydrogenase (NADP+): LCG91_01935.
  D-Glucose 1-phosphate => alpha-D-Glucose. D-Glucose 1-phosphate + H2O <=> alpha-D-Glucose + Orthophosphate (R00947, EC 3.1.3.10). Catalysed by glucose-1-phosphatase: LCG91_08965.
  D-Glucose 1-phosphate <=> alpha-D-Glucose 6-phosphate (R00959, EC 5.4.2.2). Catalysed by phosphoglucomutase: pgm (LCG91_03170).
  D-Glucose => alpha-D-Glucose 6-phosphate. Protein N(pi)-phospho-L-histidine + D-Glucose <=> Protein histidine + alpha-D-Glucose 6-phosphate (R02738, EC 2.7.1.199). Catalysed by sugar PTS system EIIA component: LCG91_01825.
  Salicin => Salicin 6-phosphate. Protein N(pi)-phospho-L-histidine + Salicin <=> Protein histidine + Salicin 6-phosphate (R04394, EC 2.7.1.-). Catalysed by sugar PTS system EIIA component: LCG91_01825.
  Arbutin => Arbutin 6-phosphate. Protein N(pi)-phospho-L-histidine + Arbutin <=> Protein histidine + Arbutin 6-phosphate (R05132, EC 2.7.1.-). Catalysed by sugar PTS system EIIA component: LCG91_01825.

The pathway described above: Glycolysis / Gluconeogenesis - Curtobacterium sp. TXMA1
KEGG pathway curt00010
Class: Metabolism > Carbohydrate metabolism

## Modules complete in this genome
  Glycolysis, core module involving three-carbon compounds (M00002)
  Gluconeogenesis, oxaloacetate => fructose-6P (M00003)
  Glycolysis (Embden-Meyerhof pathway), glucose => pyruvate (M00001)
